698959.3 (emmamglass/bacterialvaginosis_interactions): Valine, leucine and isoleucine biosynthesis
Organism: Gardnerella pickettii 00703C2mash
3 reactions and 3 genes.
The model file names no subsystems; reactions are grouped by the subsystem or pathway that their identifiers have in BiGG, VMH, KEGG or MetaCyc, so a group may be only a fragment of its pathway.
Gene identifiers with a prefix, such as gvg:HMPREF0421_20896, appear to be sequence matches in KEGG and can belong to other species.

1. Acetolactate Synthase (rxn27667_c), EC 2.2.1.6
   Pyruvate + H+ + 2-Oxobutyrate ⇌ CO2 + 2-Aceto-2-hydroxybutanoate  (cytosol)
   Genes: gvg:HMPREF0421_20896

2. (S)-2-acetolactate pyruvate-lyase (carboxylating) (rxn30334_c), EC 2.2.1.6, 4.1.3.18
   2 Pyruvate + H+ → CO2 + (2S)-2-hydroxy-2-methyl-3-oxobutanoate  (cytosol)
   Genes: gvg:HMPREF0421_20896

3. Valine--Pyruvate Aminotransferase (rxn29946_c), EC 2.6.1.66
   L-Valine + Pyruvate ⇌ 3-Methyl-2-oxobutanoate + L-Alanine  (cytosol)
   Genes: gvg:HMPREF0421_20798 or gvh:HMPREF9231_0108

Genes: gvg:HMPREF0421_20896, gvg:HMPREF0421_20798, gvh:HMPREF9231_0108